Pathway: Amino sugar and nucleotide sugar metabolism - Sinorhizobium fredii NGR234
KEGG pathway rhi00520
Organism: Sinorhizobium fredii NGR234 (Prokaryotes > Bacteria > Alphaproteobacteria > Sinorhizobium)
Derived from the reference map by orthology, which does not show that the pathway is active here.
Class: Metabolism > Glycan biosynthesis and metabolism

UDP-MurNAc biosynthesis, Fru-6P => UDP-MurNAc (module M00995, complete in this genome):
1. D-Fructose 6-phosphate => D-Glucosamine 6-phosphate. L-Glutamine + D-Fructose 6-phosphate <=> L-Glutamate + D-Glucosamine 6-phosphate (R00768, EC 2.6.1.16). Catalysed by glutamine---fructose-6-phosphate transaminase (isomerizing): glmS1 (NGR_b01210), glmS2 (NGR_c14650), NGR_c35330.
2. D-Glucosamine 6-phosphate <=> alpha-D-Glucosamine 1-phosphate. alpha-D-Glucosamine 1-phosphate <=> D-Glucosamine 6-phosphate (R02060, EC 5.4.2.10). Catalysed by phosphoglucosamine mutase: NGR_c27750.
3. alpha-D-Glucosamine 1-phosphate => N-Acetyl-alpha-D-glucosamine 1-phosphate. Acetyl-CoA + alpha-D-Glucosamine 1-phosphate <=> CoA + N-Acetyl-alpha-D-glucosamine 1-phosphate (R05332, EC 2.3.1.157). Catalysed by bifunctional UDP-N-acetylglucosamine pyrophosphorylase / glucosamine-1-phosphate N-acetyltransferase: NGR_c14640.
4. N-Acetyl-alpha-D-glucosamine 1-phosphate => UDP-N-acetyl-alpha-D-glucosamine. UTP + N-Acetyl-alpha-D-glucosamine 1-phosphate <=> Diphosphate + UDP-N-acetyl-alpha-D-glucosamine (R00416, EC 2.7.7.23). Catalysed by bifunctional UDP-N-acetylglucosamine pyrophosphorylase / glucosamine-1-phosphate N-acetyltransferase: NGR_c14640.
5. UDP-N-acetyl-alpha-D-glucosamine => UDP-N-acetyl-3-(1-carboxyvinyl)-D-glucosamine. Phosphoenolpyruvate + UDP-N-acetyl-alpha-D-glucosamine <=> UDP-N-acetyl-3-(1-carboxyvinyl)-D-glucosamine + Orthophosphate (R00660, EC 2.5.1.7). Catalysed by UDP-N-acetylglucosamine 1-carboxyvinyltransferase: murA (NGR_c02220).
6. UDP-N-acetyl-3-(1-carboxyvinyl)-D-glucosamine => UDP-N-acetylmuramate. UDP-N-acetylmuramate + NAD+ <=> UDP-N-acetyl-3-(1-carboxyvinyl)-D-glucosamine + NADH + H+ (R03191, EC 1.3.1.98). Catalysed by UDP-N-acetylmuramate dehydrogenase: murB (NGR_c21050). Alternatively: UDP-N-acetylmuramate + NADP+ <=> UDP-N-acetyl-3-(1-carboxyvinyl)-D-glucosamine + NADPH + H+ (R03192, EC 1.3.1.98). Catalysed by UDP-N-acetylmuramate dehydrogenase: murB.

UDP-Glc biosynthesis, Glc => UDP-Glc (module M00549, complete in this genome):
1. alpha-D-Glucose => alpha-D-Glucose 6-phosphate. ATP + alpha-D-Glucose <=> ADP + alpha-D-Glucose 6-phosphate (R01786, EC 2.7.1.2). Catalysed by glucokinase: glk (NGR_c34850).
2. alpha-D-Glucose 6-phosphate <=> D-Glucose 1-phosphate. D-Glucose 1-phosphate <=> alpha-D-Glucose 6-phosphate (R00959, EC 5.4.2.2). Catalysed by phosphoglucomutase: NGR_c28980; phosphomannomutase / phosphoglucomutase: manB (NGR_b13930).
3. D-Glucose 1-phosphate <=> UDP-glucose. UTP + D-Glucose 1-phosphate <=> Diphosphate + UDP-glucose (R00289, EC 2.7.7.9). Catalysed by UTP--glucose-1-phosphate uridylyltransferase: NGR_b18390, exoN (NGR_c28650).

UDP-Xyl/L-Ara biosynthesis, UDP-Glc => UDP-Xyl => UDP-L-Ala (module M00997, complete in this genome):
1. UDP-glucose => UDP-glucuronate. UDP-glucose + H2O + 2 NAD+ <=> UDP-glucuronate + 2 NADH + 2 H+ (R00286, EC 1.1.1.22). Catalysed by UDPglucose 6-dehydrogenase: ugdH (NGR_c08370).
2. UDP-glucuronate => UDP-D-xylose. UDP-glucuronate <=> UDP-D-xylose + CO2 (R01384, EC 4.1.1.35). Catalysed by UDP-glucuronate decarboxylase: NGR_b17850.
3. UDP-D-xylose <=> UDP-L-arabinose. UDP-L-arabinose <=> UDP-D-xylose (R01473, EC 5.1.3.5). Catalysed by UDP-arabinose 4-epimerase: NGR_b17860.

GDP-Man biosynthesis, Fru-6P => GDP-Man (module M01000, complete in this genome):
1. D-Fructose 6-phosphate <=> D-Mannose 6-phosphate. D-Mannose 6-phosphate <=> D-Fructose 6-phosphate (R00772, EC 5.3.1.8). Catalysed by mannose-6-phosphate isomerase: NGR_c30520.
2. D-Mannose 6-phosphate <=> D-Mannose 1-phosphate (R01818, EC 5.4.2.8). Catalysed by phosphomannomutase: noeK (NGR_a00390); phosphomannomutase / phosphoglucomutase: manB.
3. D-Mannose 1-phosphate <=> GDP-mannose. GTP + D-Mannose 1-phosphate <=> Diphosphate + GDP-mannose (R00885, EC 2.7.7.13). Catalysed by mannose-1-phosphate guanylyltransferase: noeJ (NGR_a00380).

UDP-Galf biosynthesis, UDP-Glc => UDP-Galf (module M01004, complete in this genome):
1. UDP-glucose <=> UDP-alpha-D-galactose (R00291, EC 5.1.3.2). Catalysed by UDP-glucose 4-epimerase: NGR_b15670, NGR_b18230, galE (NGR_c01880).
2. UDP-alpha-D-galactose <=> UDP-alpha-D-galactofuranose (R00505, EC 5.4.99.9). Catalysed by UDP-galactopyranose mutase: NGR_c02350.

UDP-MurNAc biosynthesis, anhMurNAc => UDP-MurNAc (module M00996, partly present):
1. 1,6-Anhydro-N-acetyl-beta-muramate => N-Acetylmuramic acid 6-phosphate. ATP + 1,6-Anhydro-N-acetyl-beta-muramate + H2O <=> ADP + N-Acetylmuramic acid 6-phosphate (R12755, EC 2.7.1.170). Catalysed by anhydro-N-acetylmuramic acid kinase: NGR_c15370.
2. N-Acetylmuramic acid 6-phosphate => N-Acetylmuramate. Reaction R11785. No gene is listed for this step.
3. N-Acetylmuramate => N-Acetylmuramic acid alpha-1-phosphate. N-Acetylmuramate + ATP <=> N-Acetylmuramic acid alpha-1-phosphate + ADP (R11024, EC 2.7.1.221). Catalysed by N-acetylmuramate 1-kinase: NGR_c33860.
4. N-Acetylmuramic acid alpha-1-phosphate => UDP-N-acetylmuramate. N-Acetylmuramic acid alpha-1-phosphate + UTP <=> UDP-N-acetylmuramate + Diphosphate (R11025, EC 2.7.7.99). Catalysed by N-acetyl-alpha-D-muramate 1-phosphate uridylyltransferase: NGR_c33850.

Further reactions:
- UDP-glucuronate <=> UDP-D-galacturonate (R01385, EC 5.1.3.6). Catalysed by UDP-glucuronate 4-epimerase: NGR_c08380.
- N-Acetyl-D-glucosamine 6-phosphate => D-Glucosamine 6-phosphate. N-Acetyl-D-glucosamine 6-phosphate + H2O <=> D-Glucosamine 6-phosphate + Acetate (R02059, EC 3.5.1.25). Catalysed by N-acetylglucosamine-6-phosphate deacetylase: nagA (NGR_c35340).
- N-Acetyl-D-glucosamine => N-Acetyl-alpha-D-glucosamine 1-phosphate. N-Acetyl-D-glucosamine + ATP <=> N-Acetyl-alpha-D-glucosamine 1-phosphate + ADP (R08968, EC 2.7.1.162, 2.7.1.-). Catalysed by N-acetylmuramate 1-kinase: NGR_c33860.
- D-Glucosamine => D-Glucosamine 6-phosphate. ATP + D-Glucosamine <=> ADP + D-Glucosamine 6-phosphate (R01961, EC 2.7.1.8). Catalysed by glucosamine kinase: NGR_c35310.
- Chitobiose => N-Acetyl-D-glucosamine. Chitobiose + H2O <=> 2 N-Acetyl-D-glucosamine (R00022, EC 3.2.1.52). Catalysed by beta-N-acetylhexosaminidase: NGR_b16000, NGR_c13670; hexosaminidase: NGR_b13220.
- N-Acetylmuramic acid 6-phosphate <=> N-Acetyl-D-glucosamine 6-phosphate. (R)-Lactate + N-Acetyl-D-glucosamine 6-phosphate <=> N-Acetylmuramic acid 6-phosphate + H2O (R08555, EC 4.2.1.126). Catalysed by N-acetylmuramic acid 6-phosphate etherase: NGR_c35300.
- alpha-D-Glucose 6-phosphate <=> beta-D-Fructose 6-phosphate (R02740, EC 5.3.1.9). Catalysed by glucose-6-phosphate isomerase: pgi (NGR_c01170), NGR_c06460.
- alpha-D-Glucose 6-phosphate <=> D-Fructose 6-phosphate (R13199, EC 5.3.1.9). Catalysed by glucose-6-phosphate isomerase: pgi, NGR_c06460.
- D-Glucose 1-phosphate <=> ADP-glucose. ATP + D-Glucose 1-phosphate <=> Diphosphate + ADP-glucose (R00948, EC 2.7.7.27). Catalysed by glucose-1-phosphate adenylyltransferase: glgC (NGR_c28960).
- D-Glucose 1-phosphate <=> CDP-glucose. CTP + D-Glucose 1-phosphate <=> Diphosphate + CDP-glucose (R00956, EC 2.7.7.33). Catalysed by glucose-1-phosphate cytidylyltransferase: rfbF (NGR_b13430), ddhA (NGR_c24340).
- D-Glucose 1-phosphate => dTDP-glucose. dTTP + D-Glucose 1-phosphate <=> Diphosphate + dTDP-glucose (R02328, EC 2.7.7.24). Catalysed by glucose-1-phosphate thymidylyltransferase: rmlA (NGR_a03560).
- UDP-glucose => UDP-6-sulfoquinovose. UDP-glucose + Sulfite <=> UDP-6-sulfoquinovose + H2O (R05775, EC 3.13.1.1). Catalysed by UDP-sulfoquinovose synthase: sqdB (NGR_c27870).
- 1,4-beta-D-Xylan => D-Xylose. D-Xylose + 1,4-beta-D-Xylan <=> 1,4-beta-D-Xylan + H2O (R01433, EC 3.2.1.37). Catalysed by xylan 1,4-beta-xylosidase: xynA (NGR_c17670).
- UDP-L-arabinose <=> UDP-L-arabinofuranose (R09009, EC 5.4.99.9). Catalysed by UDP-galactopyranose mutase: NGR_c02350.
- D-Mannose => D-Mannose 6-phosphate. Protein N(pi)-phospho-L-histidine + D-Mannose <=> Protein histidine + D-Mannose 6-phosphate (R02630, EC 2.7.1.191). Catalysed by mannose PTS system EIIA component: NGR_c33900.
- D-Fructose => D-Fructose 6-phosphate. ATP + D-Fructose <=> ADP + D-Fructose 6-phosphate (R00760, EC 2.7.1.4). Catalysed by fructokinase: NGR_c01160, NGR_c30500.

Compounds on the reference map, across all species:
UDP-glucose; D-Glucose; UDP-N-acetyl-alpha-D-glucosamine; UDP-alpha-D-galactose; D-Fructose 6-phosphate; D-Fructose; GDP-mannose; D-Glucose 1-phosphate; N-Acetyl-D-glucosamine; D-Mannose; UDP-glucuronate; D-Xylose; UDP-D-xylose; D-Glucuronate; UDP-N-acetyl-D-galactosamine; D-Arabinose; L-Arabinose; alpha-D-Glucose; D-Mannose 6-phosphate; GDP-L-fucose; D-Glucosamine; D-Galacturonate; D-Glucosamine 6-phosphate; N-Acetyl-D-glucosamine 6-phosphate; GDP-glucose; alpha-D-Galactose 1-phosphate; Chitin; ADP-glucose; CDP-glucose; UDP-D-galacturonate; D-Mannose 1-phosphate; N-Acetyl-D-mannosamine; alpha-D-Glucose 6-phosphate; Pectin; Chitosan; dTDP-glucose; UDP-L-arabinose; GDP-D-mannuronate; alpha-D-Galactose; L-Fucose; UDP-N-acetylmuramate; N-Acetyl-D-galactosamine; UDP-N-acetyl-D-mannosamine; UDP-apiose; Chitobiose; D-Galactosamine; GDP-L-galactose; 1,4-beta-D-Xylan; Arabinan; N-Acetylmuramate; L-Fucose 1-phosphate; UDP-alpha-D-galactofuranose; alpha-D-Xylose 1-phosphate; beta-L-Arabinose 1-phosphate; 1-Phospho-alpha-D-galacturonate; N-Acetyl-D-mannosamine 6-phosphate; N-Acetyl-alpha-D-glucosamine 1-phosphate; UDP-N-acetyl-3-(1-carboxyvinyl)-D-glucosamine; D-Glucuronate 1-phosphate; D-Glucosaminide; alpha-D-Glucosamine 1-phosphate; N-Acetyl-D-galactosamine 6-phosphate; D-Galactosamine 6-phosphate; UDP-6-sulfoquinovose; GDP-L-gulose; alpha-D-Arabinopyranose 1-phosphate; N-Acetylmuramic acid 6-phosphate; GDP-D-arabinopyranose; N-Acetyl-alpha-D-galactosamine 1-phosphate; UDP-L-arabinofuranose; 1,6-Anhydro-N-acetyl-beta-muramate; N-Acetylmuramic acid alpha-1-phosphate; alpha-D-Galactosamine 1-phosphate

Modules complete in this genome:
- UDP-Glc biosynthesis, Glc => UDP-Glc (M00549)
- UDP-GlcNAc biosynthesis, prokaryotes, Fru-6P => UDP-GlcNAc (M00909)
- UDP-MurNAc biosynthesis, Fru-6P => UDP-MurNAc (M00995)
- UDP-Xyl/L-Ara biosynthesis, UDP-Glc => UDP-Xyl => UDP-L-Ala (M00997)
- UDP-GlcA/GalA biosynthesis, UDP-Glc => UDP-GlcA => UDP-GalA (M00999)
- UDP-Galf biosynthesis, UDP-Glc => UDP-Galf (M01004)
- GDP-Man biosynthesis, Fru-6P => GDP-Man (M01000)

Related pathways:
- Glycolysis / Gluconeogenesis; Pentose and glucuronate interconversions; Fructose and mannose metabolism; Galactose metabolism; Ascorbate and aldarate metabolism; Starch and sucrose metabolism; Streptomycin biosynthesis; Polyketide sugar unit biosynthesis; Acarbose and validamycin biosynthesis; Lipopolysaccharide biosynthesis; Biosynthesis of various nucleotide sugars; Peptidoglycan biosynthesis
